One subsystem of Path2Models BMID000000140611, a genome-scale metabolic model of Thiomicrospira crunogena (strain XCL-2): 13 reactions and 19 genes.
The model assigns no subsystems; reactions are grouped by the KEGG pathway of their KEGG reaction, so a group may be only a fragment of its pathway. Arrows are two-way because the pipeline did not curate directions.

- D-fructofuranose 1,6-bisphosphate(4-) <-> D-glyceraldehyde 3-phosphate + glycerone phosphate in the intracellular. D-fructose-1,6-bisphosphate D-glyceraldehyde-3-phosphate-lyase (glycerone-phosphate-forming) (EC 4.1.2.13), encoded by Tcr_0248 or MetaCyc_GHE8_248_MONOMER.
- glycerone phosphate <-> D-glyceraldehyde 3-phosphate in the intracellular. D-glyceraldehyde-3-phosphate aldose-ketose-isomerase (EC 5.3.1.1), encoded by Tcr_0815 or MetaCyc_GHE8_832_MONOMER.
- D-glyceraldehyde + glycerone phosphate <-> D-fructofuranose 1-phosphate(2-) in the intracellular. D-Fructose 1-phosphate D-glyceraldehyde-3-phosphate-lyase (EC 4.1.2.13), encoded by Tcr_0248 or MetaCyc_GHE8_248_MONOMER.
- H(+) + D-fructofuranose 1,6-bisphosphate(4-) + ADP <-> ATP + beta-D-fructofuranose 6-phosphate(2-) in the intracellular. ATP:D-fructose-6-phosphate 1-phosphotransferase (EC 2.7.1.11), encoded by Tcr_1583 or Tcr_1495 or MetaCyc_GHE8_1625_MONOMER.
- H2O + D-fructofuranose 1,6-bisphosphate(4-) <-> beta-D-fructofuranose 6-phosphate(2-) + phosphate in the intracellular. D-Fructose-1,6-bisphosphate 1-phosphohydrolase (EC 3.1.3.11), encoded by Tcr_1495 or Tcr_1583 or MetaCyc_GHE8_1532_MONOMER.
- H(+) + ADP + beta-D-fructofuranose 6-phosphate(2-) <-> beta-D-fructofuranose + ATP in the intracellular. ATP:D-fructose 6-phosphotransferase (EC 2.7.1.1, 2.7.1.4), encoded by Tcr_1796.
- H(+) + D-fructofuranose 1,6-bisphosphate(4-) + phosphate <-> diphosphate(3-) + beta-D-fructofuranose 6-phosphate(2-) in the intracellular. diphosphate:D-fructose-6-phosphate 1-phosphotransferase (EC 2.7.1.90), encoded by Tcr_1495 or Tcr_1583.
- H(+) + GTP + alpha-D-mannose 1-phosphate(2-) <-> diphosphate(3-) + GDP-alpha-D-mannose in the intracellular. GTP:alpha-D-mannose-1-phosphate guanylyltransferase (EC 2.7.7.13), encoded by Tcr_1678.
- H2O + GDP-4-dehydro-6-deoxy-alpha-D-mannose(2-) <-> GDP-alpha-D-mannose in the intracellular. GDP-mannose 4,6-hydro-lyase (GDP-4-dehydro-6-deoxy-D-mannose-forming) (EC 4.2.1.47), encoded by Tcr_1680 or MetaCyc_GHE8_1723_MONOMER.
- H(+) + GDP-alpha-D-mannose + phosphate <-> H(+) + GDP(2-) + alpha-D-mannose 1-phosphate(2-) in the intracellular. GDP:D-mannose-1-phosphate guanylyltransferase (EC 2.7.7.22), encoded by Tcr_1678 or MetaCyc_GHE8_1721_MONOMER.
- H(+) + 2-(alpha-D-mannosyl)-3-phosphonatoglycerate(3-) + GDP(2-) <-> H(+) + 3-phospho-D-glycerate + GDP-alpha-D-mannose in the intracellular. GDP-mannose:3-phosphoglycerate 3-a-D-mannosyltransferase (EC 2.4.1.217), no gene assigned.
- alpha-D-mannose 1-phosphate(2-) <-> D-mannopyranose 6-phosphate(2-) in the intracellular. D-mannose 6-phosphate 1,6-phosphomutase (EC 5.4.2.8), encoded by Tcr_1677 or Tcr_1905 or MetaCyc_GHE8_1720_MONOMER or MetaCyc_GHE8_1955_MONOMER.
- 2-(alpha-D-mannosyl)-D-glycerate + phosphate <-> 2-(alpha-D-mannosyl)-3-phosphonatoglycerate(3-) + H2O in the intracellular. alpha-D-mannosyl-3-phosphoglycerate phosphohydrolase (EC 3.1.3.70), encoded by Tcr_0772 or MetaCyc_GHE8_789_MONOMER.

Subsystem: Fructose and mannose metabolism